Nitrogen cycle - Prevotella intermedia
KEGG pathway pit01310
Organism: Prevotella intermedia (Prokaryotes > Bacteria > Bacteroidota > Prevotella)
Derived from the reference map by orthology, which does not show that the pathway is active here.
Class: Pathway map

[Reactions]
Nitrite => Ammonia. Ammonia + 2 H2O + 6 Ferricytochrome c <=> Nitrite + 6 Ferrocytochrome c + 6 H+ (R05712, EC 1.7.2.2). Catalysed by nitrite reductase (cytochrome c-552): nrfA (PIN17_A1458); cytochrome c nitrite reductase small subunit: nrfH (PIN17_A1457).
